One subsystem of lane122s000601_bin.4.o (franciscozorrilla/soil_auxo), a genome-scale metabolic model of an organism or community that the file does not name: 10 reactions and 6 genes.
The model file names no subsystems; reactions are grouped by the subsystem or pathway that their identifiers have in BiGG, VMH, KEGG or MetaCyc, so a group may be only a fragment of its pathway.

reaction | equation | compartment | EC | gene rule | PMID
Agmatine deaminase | Agmatine + H2O → N-Carbamoylputrescine + Ammonium | cytosol | 3.5.3.12 | k141_331983_flag_0_multi_3_0000_len_5537_4 | -
N-carbamoylputrescine amidohydrolase | N-Carbamoylputrescine + 2 H2O + H+ → Bicarbonate + Ammonium + Putrescine | cytosol | - | k141_331983_flag_0_multi_3_0000_len_5537_3 | -
Allantoinase | Allantoin + H2O → Allantoate + H+ | cytosol | 3.5.2.5 | - | -
Allantoate amidinohydrolase | Allantoate + H2O + 2 H+ → CO2 + Ammonium + S-ureidoglycine | cytosol | - | - | -
Ureidoglycine aminohydrolase | H2O + S-ureidoglycine → Ammonium + (-)-Ureidoglycolate | cytosol | - | - | -
Ureidoglycolate hydrolase | H2O + 2 H+ + (-)-Ureidoglycolate → CO2 + Glyoxylate + 2 Ammonium | cytosol | 3.5.1.116, 3.5.3.19 | - | -
Nitrate reductase (Ubiquinol-8) | Nitrate [periplasm] + Ubiquinol-8 [cytosol] → H2O [periplasm] + Nitrite [periplasm] + Ubiquinone-8 [cytosol] | several | - | k141_380214_flag_0_multi_5_8723_len_17426_12 and k141_380214_flag_0_multi_5_8723_len_17426_13 and k141_380214_flag_0_multi_5_8723_len_17426_14 | -
Nitrite Reductase (Ubiquinole-8, periplasm) | 2 H+ [periplasm] + Nitrite [periplasm] + 3 Ubiquinol-8 [cytosol] → 2 H2O [periplasm] + Ammonium [periplasm] + 3 Ubiquinone-8 [cytosol] | several | - | k141_350914_flag_1_multi_6_0000_len_13790_2 | -
Nitrite Reductase (Menaquinole-8, periplasm) | 2 H+ [periplasm] + 3 Menaquinol 8 [cytosol] + Nitrite [periplasm] → 2 H2O [periplasm] + 3 Menaquinone 8 [cytosol] + Ammonium [periplasm] | several | - | k141_350914_flag_1_multi_6_0000_len_13790_2 | -
Nitrate reductase (Menaquinol-8) (periplasm) | Menaquinol 8 [cytosol] + Nitrate [periplasm] → H2O [periplasm] + Menaquinone 8 [cytosol] + Nitrite [periplasm] | several | 1.7.99.4 | k141_380214_flag_0_multi_5_8723_len_17426_12 and k141_380214_flag_0_multi_5_8723_len_17426_13 and k141_380214_flag_0_multi_5_8723_len_17426_14 | -

Genes: k141_331983_flag_0_multi_3_0000_len_5537_4, k141_331983_flag_0_multi_3_0000_len_5537_3, k141_380214_flag_0_multi_5_8723_len_17426_12, k141_380214_flag_0_multi_5_8723_len_17426_13, k141_380214_flag_0_multi_5_8723_len_17426_14, k141_350914_flag_1_multi_6_0000_len_13790_2

Subsystem: Nitrogen metabolism